One subsystem of Alcanivorax-pacificus (paromita98/RECONSTRUCTION-OF-GENOME-SCALE-METABOLIC-MODEL), a genome-scale metabolic model of Isoalcanivorax pacificus: 26 reactions and 1 gene.

1. leukotriene-C4 hydrolase, EC 2.3.2.2
   H2O + Leukotriene C4 <=> L-Glutamate + LTD4  (cytosol)
   Genes: NZ_CP004387_1_117918_116449

2. Phosphatidylcholine 2-acylhydrolase, EC 3.1.1.4
   H2O + Lecithin <=> H+ + Carboxylic acid + 2-Lysolecithin  (cytosol)

3. Plasmenylethanolamine 2-acylhydrolase, EC 3.1.1.4
   H2O + Plasmenylethanolamine <=> H+ + Carboxylic acid + 1-Alkenylglycerophosphoethanolamine  (cytosol)

4. Plasmanylcholine 2-acylhydrolase, EC 3.1.1.4
   H2O + 1-Radyl-2-acyl-sn-glycero-3-phosphocholine <=> H+ + Carboxylic acid + 1-Alkyl-sn-glycero-3-phosphocholine  (cytosol)

5. Plasmenylcholine 2-acylhydrolase, EC 3.1.1.4
   H2O + Plasmenylcholine <=> H+ + Carboxylic acid + 1-Alkenylglycerophosphocholine  (cytosol)

6. Plasmenylcholine 2-acylhydrolase, EC 3.1.1.4
   H2O + Plasmenylcholine <=> H+ + 1-Alkenylglycerophosphocholine + Alkanate  (cytosol)

7. Phospholipase A2 (phosphatidate, n-C12:0) (periplasm), EC 3.1.1.4
   H2O + 1,2-didodecanoyl-sn-glycerol 3-phosphate => 2 H+ + ddca + 1-dodecanoyl-sn-glycerol 3-phosphate  (cytosol)

8. Phospholipase A2 (phosphatidate, n-C14:0) (periplasm), EC 3.1.1.4
   H2O + 1,2-ditetradecanoyl-sn-glycerol 3-phosphate => 2 H+ + Myristic acid + 1-tetradecanoyl-sn-glycerol 3-phosphate  (cytosol)

9. Phospholipase A2 (phosphatidate, n-C14:1) (periplasm), EC 3.1.1.4
   H2O + 1,2-ditetradec-7-enoyl-sn-glycerol 3-phosphate => H+ + 1-tetradec-7-enoyl-sn-glycerol 3-phosphate + tetradecenoate  (cytosol)

10. Phospholipase A2 (phosphatidate, n-C16:0) (periplasm), EC 3.1.1.4
   H2O + 1,2-dihexadecanoyl-sn-glycerol 3-phosphate => H+ + Palmitate + 1-hexadecanoyl-sn-glycerol 3-phosphate  (cytosol)

11. Phospholipase A2 (phosphatidate, n-C16:1) (periplasm), EC 3.1.1.4
   H2O + 1,2-dihexadec-9-enoyl-sn-glycerol 3-phosphate => H+ + 1-hexadec-9-enoyl-sn-glycerol 3-phosphate + hexadecenoate  (cytosol)

12. Phospholipase A2 (phosphatidate, n-C18:0) (periplasm), EC 3.1.1.4
   H2O + 1,2-dioctadecanoyl-sn-glycerol 3-phosphate => 2 H+ + 1-octadecanoyl-sn-glycerol 3-phosphate + ocdca  (cytosol)

13. Phospholipase A2 (phosphatidate, n-C18:1) (periplasm), EC 3.1.1.4
   H2O + 1,2-dioctadec-11-enoyl-sn-glycerol 3-phosphate => H+ + 1-octadec-11-enoyl-sn-glycerol 3-phosphate + octadecenoate  (cytosol)

14. Phospholipase A2 (phosphatidylethanolamine, n-C12:0) (periplasm), EC 3.1.1.4
   H2O + phosphatidylethanolamine didodecanoyl => H+ + ddca + 1-Acyl-sn-glycero-3-phosphoethanolamine dodecanoyl  (cytosol)

15. Phospholipase A2 (phosphatidylethanolamine, n-C14:0) (periplasm), EC 3.1.1.4
   H2O + phosphatidylethanolamine ditetradecanoyl => H+ + Myristic acid + 1-Acyl-sn-glycero-3-phosphoethanolamine tetradecanoyl  (cytosol)

16. Phospholipase A2 (phosphatidylethanolamine, n-C14:1) (periplasm), EC 3.1.1.4
   H2O + phosphatidylethanolamine ditetradec-7-enoyl => H+ + tetradecenoate + 1-Acyl-sn-glycero-3-phosphoethanolamine tetradec-7-enoyl  (cytosol)

17. Phospholipase A2 (phosphatidylethanolamine, n-C16:0) (periplasm), EC 3.1.1.4
   H2O + phosphatidylethanolamine dihexadecanoyl => H+ + Palmitate + 1-Acyl-sn-glycero-3-phosphoethanolamine hexadecanoyl  (cytosol)

18. Phospholipase A2 (phosphatidylethanolamine, n-C16:1) (periplasm), EC 3.1.1.4
   H2O + phosphatidylethanolamine dihexadec-9enoyl => H+ + hexadecenoate + 1-Acyl-sn-glycero-3-phosphoethanolamine hexadec-9-enoyl  (cytosol)

19. Phospholipase A2 (phosphatidylethanolamine, n-C18:1) (periplasm), EC 3.1.1.4
   H2O + phosphatidylethanolamine dioctadec-11-enoyl => H+ + octadecenoate + L-2-Lysophosphatidylethanolamine  (cytosol)

20. Phospholipase A2 (phosphatidylglycerol, n-C12:0) (periplasm), EC 3.1.1.4
   H2O + Phosphatidylglycerol didodecanoyl => H+ + ddca + 1-Acyl-sn-glycero-3-phosphoglycerol dodecanoyl  (cytosol)

21. Phospholipase A2 (phosphatidylglycerol, n-C14:0) (periplasm), EC 3.1.1.4
   H2O + Phosphatidylglycerol ditetradecanoyl => H+ + Myristic acid + 1-Acyl-sn-glycero-3-phosphoglycerol tetradecanoyl  (cytosol)

22. Phospholipase A2 (phosphatidylglycerol, n-C14:1) (periplasm), EC 3.1.1.4
   H2O + Phosphatidylglycerol ditetradec-7-enoyl => H+ + tetradecenoate + 1-Acyl-sn-glycero-3-phosphoglycerol tetradec-7-enoyl  (cytosol)

23. Phospholipase A2 (phosphatidylglycerol, n-C16:0) (periplasm), EC 3.1.1.4
   H2O + Phosphatidylglycerol dihexadecanoyl => H+ + Palmitate + 1-Acyl-sn-glycero-3-phosphoglycerol hexadecanoyl  (cytosol)

24. Phospholipase A2 (phosphatidylglycerol, n-C16:1) (periplasm), EC 3.1.1.4
   H2O + Phosphatidylglycerol dihexadec-9-enoyl => H+ + hexadecenoate + 1-Acyl-sn-glycero-3-phosphoglycerol hexadec-9-enoyl  (cytosol)

25. Phospholipase A2 (phosphatidylglycerol, n-C18:0) (periplasm), EC 3.1.1.4
   H2O + Phosphatidylglycerol dioctadecanoyl => H+ + ocdca + 1-Acyl-sn-glycero-3-phosphoglycerol octadecanoyl  (cytosol)

26. Phospholipase A2 (phosphatidylglycerol, n-C18:1) (periplasm), EC 3.1.1.4
   H2O + Phosphatidylglycerol dioctadec-11-enoyl => H+ + octadecenoate + 1-Acyl-sn-glycero-3-phosphoglycerol octadec-11-enoyl  (cytosol)

Subsystem: arachidonate metabolites biosynthesis